One subsystem of AGORA 1.03 Clostridium nexile DSM 1787, a genome-scale metabolic model of Clostridium nexile DSM 1787: 9 reactions and 7 genes.

1. anthranilate synthase, EC 4.1.3.27
   chorismate + L-glutamine => anthranilate + L-glutamate(1-) + proton + pyruvate  (cytosol)
   Genes: 500632.7.peg.2939 and 500632.7.peg.2940

2. anthranilate phosphoribosyltransferase, EC 2.4.2.18
   anthranilate + 5-Phospho-alpha-D-ribose 1-diphosphate => Diphosphate + N-(5-Phospho-D-ribosyl)anthranilate  (cytosol)
   Genes: 500632.7.peg.2938

3. phosphoribosylanthranilate isomerase, EC 5.3.1.24
   N-(5-Phospho-D-ribosyl)anthranilate <=> 1-(2-Carboxyphenylamino)-1-deoxy-D-ribulose 5-phosphate  (cytosol)

4. indole-3-glycerol-phosphate synthase, EC 4.1.1.48
   1-(2-Carboxyphenylamino)-1-deoxy-D-ribulose 5-phosphate + proton => C-(3-Indolyl)-glycerol 3-phosphate + carbon dioxide + Water  (cytosol)
   Genes: 500632.7.peg.2937

5. tryptophan synthase (indoleglycerol phosphate), EC 4.2.1.20
   C-(3-Indolyl)-glycerol 3-phosphate + L-serine => Glyceraldehyde 3-phosphate + Water + L-tryptophan  (cytosol)
   Genes: 500632.7.peg.2935 and 500632.7.peg.2936

6. tryptophan transaminase, EC 2.6.1.27
   2-Oxoglutarate + L-tryptophan <=> L-glutamate(1-) + Indolepyruvate  (cytosol)
   Genes: 500632.7.peg.179

7. tryptophan synthase (indoleglycerol phosphate), EC 4.1.2.8, 4.2.1.20
   C-(3-Indolyl)-glycerol 3-phosphate => Glyceraldehyde 3-phosphate + Indole  (cytosol)
   Genes: 500632.7.peg.2935 and 500632.7.peg.2936

8. tryptophan synthase (indole), EC 4.2.1.122, 4.2.1.20
   Indole + L-serine => Water + L-tryptophan  (cytosol)
   Genes: 500632.7.peg.2935 and 500632.7.peg.2936

9. anthranilate synthase 2, EC 4.1.3.27
   chorismate + Ammonium => anthranilate + Water + proton + pyruvate  (cytosol)
   Genes: 500632.7.peg.2939 and 500632.7.peg.2940

Subsystem: Tryptophan metabolism